One subsystem of reannotated_base_v3 (JBEI/OMG), a genome-scale metabolic model of an organism or community that the file does not name: 12 reactions and 16 genes.
The model file names no subsystems; reactions are grouped by the subsystem or pathway that their identifiers have in BiGG, VMH, KEGG or MetaCyc, so a group may be only a fragment of its pathway.

1. 1,4-dihydroxy-2-naphthoyl-CoA hydrolase, EC 3.1.2.28
   H2O + 1,4-Dihydroxy-2-naphthoyl-CoA <-> CoA + 1-4-Dihydroxy-2-naphthoate  (cytosol)

2. all-trans-polyprenyl diphosphate:1,4-dihydroxy-2-naphthoate polyprenyltransferase, EC 2.5.1.74
   1-4-Dihydroxy-2-naphthoate + Farnesylfarnesylgeraniol <-> CO2 + PPi + 2dmmq7  (cytosol)

3. S-adenosyl-L-methione:demethylmenaquinone methyltransferase, EC 2.1.1.163
   S-Adenosyl-L-methionine + 2dmmq7 <-> S-Adenosyl-homocysteine + mql7  (cytosol)

4. S-adenosyl-L-methionine:3-(all-trans-octaprenyl)benzene-1,2-diol 2-O-methyltransferase, EC 2.1.1.222
   S-Adenosyl-L-methionine + 2-Octaprenyl-6-hydroxyphenol <-> S-Adenosyl-homocysteine + 2-Octaprenyl-6-methoxyphenol  (cytosol)

5. NADH:menaquinone oxidoreductase, EC 1.6.5.2
   NADH + H+ + mql7 <-> NAD + Menaquinol  (cytosol)

6. dehypoxanthine futalosine:S-adenosyl-L-methionine oxidoreductase (cyclizing), EC 1.21.98.1, 1.21.99.2
   Dehypoxanthine futalosine <-> Cyclic de-hypoxanthine futalosine  (cytosol)

7. O-Succinylbenzoate:CoA ligase (AMP-forming), EC 6.2.1.26
   ATP + CoA + Succinylbenzoate <-> PPi + AMP + Succinylbenzoyl-CoA  (cytosol)
   Genes: Pd630_LPD06184

8. chorismate hydroxymutase, EC 5.4.4.2, 5.4.99.6
   Chorismate <-> Isochorismate  (cytosol)
   Genes: (Pd630_LPD01305 or Pd630_LPD01304) or Pd630_LPD01718 or Pd630_LPD01718

9. SEPHCHC synthase, EC 2.2.1.9
   2-Oxoglutarate + Isochorismate <-> CO2 + 2-Succinyl-5-enolpyruvyl-6-hydroxy-3-cyclohexene-1-carboxylate  (cytosol)
   Genes: Pd630_LPD06170

10. 5-enolpyruvoyl-6-hydroxy-2-succinylcyclohex-3-ene-1-carboxylate pyruvate-lyase [(1R,6R)-6-hydroxy-2-succinylcyclohexa-2,4-diene-1-carboxylate-forming], EC 4.2.99.20
   2-Succinyl-5-enolpyruvyl-6-hydroxy-3-cyclohexene-1-carboxylate <-> Pyruvate + SHCHC  (cytosol)

11. (1R,6R)-6-hydroxy-2-succinylcyclohexa-2,4-diene-1-carboxylate hydrolyase (2-succinylbenzoate-forming), EC 4.2.1.113
   H2O + Succinylbenzoate <-> SHCHC  (cytosol)
   Genes: Pd630_LPD002200

12. tyrosine transaminase, irreversible (mitochondrial), EC 2.6.1.1, 2.6.1.5, 2.6.1.57, 2.6.1.9
   2-Oxoglutarate + L-Tyrosine <-> p-hydroxyphenylpyruvate + L-Glutamate  (cytosol)
   Genes: (Pd630_LPD000023 or Pd630_LPD046909 or Pd630_LPD0399938 or Pd630_LPD000237 or Pd630_LPD04089 or Pd630_LPD0903577 or Pd630_LPD0910038 or Pd630_LPD100564) or (Pd630_LPD00526 and Pd630_LPD140299)

Genes: Pd630_LPD06170, Pd630_LPD06184, Pd630_LPD01305, Pd630_LPD01304, Pd630_LPD01718, Pd630_LPD002200, Pd630_LPD000023, Pd630_LPD046909, Pd630_LPD0399938, Pd630_LPD000237, Pd630_LPD04089, Pd630_LPD0903577, Pd630_LPD0910038, Pd630_LPD100564, Pd630_LPD00526, Pd630_LPD140299

Subsystem: Ubiquinone and other terpenoid-quinone biosynthesis